One subsystem of Achromobacter xylosoxidans GCA_001298895.1 (cristalzucsd/Achromobacter_xylosoxidans), a genome-scale metabolic model of Achromobacter xylosoxidans: 39 reactions and 32 genes.
The model file names no subsystems; reactions are grouped by the subsystem or pathway that their identifiers have in BiGG, VMH, KEGG or MetaCyc, so a group may be only a fragment of its pathway.

reaction | equation | compartment | EC | gene rule | PMID
3-deoxy -D-manno-octulosonic -acid 8-phosphate synthase | Phosphoenolpyruvate + H2O + D-Arabinose 5-phosphate => Phosphate + 3-Deoxy-D-manno-octulosonate 8-phosphate | cytoplasm | 2.5.1.55 | G_CUI39895__46__1 | -
3-deoxy-manno-octulosonate-8-phosphatase | H2O + 3-Deoxy-D-manno-octulosonate 8-phosphate => Phosphate + 3-Deoxy-D-manno-2-octulosonate | cytoplasm | 3.1.3.45 | G_CUJ22215__46__1 | -
3-deoxy-manno-octulosonate cytidylyltransferase | CTP + 3-Deoxy-D-manno-2-octulosonate => Diphosphate + CMP-3-deoxy-D-manno-octulosonate | cytoplasm | 2.7.7.38 | G_CUI38241__46__1 | -
3-deoxy-D-manno-octulosonic acid transferase | CMP-3-deoxy-D-manno-octulosonate + 2,3,2'3'-Tetrakis(beta-hydroxymyristoyl)-D-glucosaminyl-1,6-beta-D-glucosamine 1,4'-bisphosphate => H+ + CMP + KDO-lipid IV(A) | cytoplasm | 2.4.99.12 | - | -
3-deoxy-D-manno-octulosonic acid transferase | CMP-3-deoxy-D-manno-octulosonate + KDO-lipid IV(A) => H+ + CMP + KDO(2)-lipid IV(A) | cytoplasm | 2.4.99.13 | - | -
Endotoxin Synthesis (lauroyl transferase) | Dodecanoyl-ACP (n-C12:0ACP) + KDO(2)-lipid IV(A) => KDO(2)-lipid IV(A) with laurate + Acyl carrier protein | cytoplasm | 2.3.1.241 | G_CUI92659__46__1 or G_CUI92659__46__1 | -
UDP-N-acetylglucosamine acyltransferase | UDP-N-acetyl-D-glucosamine + (R)-3-Hydroxytetradecanoyl-[acyl-carrier protein] <=> UDP-3-O-(3-hydroxytetradecanoyl)-N-acetylglucosamine + Acyl carrier protein | cytoplasm | 2.3.1.129 | G_CUI68548__46__1 | -
UDP-3-O-acetylglucosamine deacetylase | UDP-3-O-(3-hydroxytetradecanoyl)-N-acetylglucosamine + H2O => Acetate + UDP-3-O-(3-hydroxytetradecanoyl)-D-glucosamine | cytoplasm | 3.5.1.108 | G_CUJ20417__46__1 | -
UDP-3-O-(3-hydroxymyristoyl)glucosamine acyltransferase | UDP-3-O-(3-hydroxytetradecanoyl)-D-glucosamine + (R)-3-Hydroxytetradecanoyl-[acyl-carrier protein] => H+ + UDP-2,3-bis(3-hydroxytetradecanoyl)glucosamine + Acyl carrier protein | cytoplasm | 2.3.1.191 | G_CUI68580__46__1 | -
UDP-sugar hydrolase | UDP-2,3-bis(3-hydroxytetradecanoyl)glucosamine + H2O => 2 H+ + UMP + 2,3-Bis(3-hydroxytetradecanoyl)-beta-D-glucosaminyl 1-phosphate | cytoplasm | 3.6.1.54 | G_CUJ42839__46__1 | -
Lipid A disaccaride synthase | 2,3-Bis(3-hydroxytetradecanoyl)-beta-D-glucosaminyl 1-phosphate + UDP-2,3-bis(3-hydroxytetradecanoyl)glucosamine => H+ + Lipid A Disaccharide + UDP | cytoplasm | 2.4.1.182 | G_CUI68526__46__1 | -
Tetraacyldisaccharide 4'kinase | ATP + Lipid A Disaccharide => H+ + ADP + 2,3,2'3'-Tetrakis(beta-hydroxymyristoyl)-D-glucosaminyl-1,6-beta-D-glucosamine 1,4'-bisphosphate | cytoplasm | 2.7.1.130 | G_CUI38298__46__1 | -
Endotoxin Synthesis (myristoyl transferase) | KDO(2)-lipid IV(A) with laurate + Myristoyl-ACP (n-C14:0ACP) => KDO(2)-lipid (A) + Acyl carrier protein | cytoplasm | 2.3.1.243 | G_CUI92679__46__1 | -
Lipid A transport via ABC system (periplasm) | KDO(2)-lipid (A) [cytoplasm] + ATP [cytoplasm] + H2O [cytoplasm] => H+ [cytoplasm] + ADP [cytoplasm] + Phosphate [cytoplasm] + KDO(2)-lipid (A) [periplasm] | several | - | G_CUI57868__46__1 | -
Lipid A transport via ABC system (periplasm to extracellular) | KDO(2)-lipid (A) [periplasm] + ATP [cytoplasm] + H2O [cytoplasm] => H+ [cytoplasm] + ADP [cytoplasm] + Phosphate [cytoplasm] + KDO(2)-lipid (A) [extracellular] | several | - | (G_CUJ30611__46__1 or G_CUJ30611__46__1) and G_CUJ22175__46__1 and G_CUJ22187__46__1 and G_CUI50407__46__1 and G_CUJ46457__46__1 and G_CUJ22201__46__1 and G_CUJ21531__46__1 | -
Lipid A:hexadecanoate transferase (n-C16:0) (extracellular membrane) | H+ + KDO(2)-lipid (A) + Hexadecanoate (n-C16:0) => Hepta-acylated KDO(2)-lipid (A) + H2O | extracellular | - | G_CUJ20608__46__1 | -
Endotoxin Synthesis (palmitoleoyl ACP) | Cis-hexadec-9-enoyl-[acyl-carrier protein] (n-C16:1) + KDO(2)-lipid IV(A) => KDO(2)-lipid IV(A) with palmitoleoyl + Acyl carrier protein | cytoplasm | - | G_CUI92679__46__1 | -
Endotoxin Synthesis (myristoyl transferase) | KDO(2)-lipid IV(A) with palmitoleoyl + Myristoyl-ACP (n-C14:0ACP) => Cold adapted KDO(2)-lipid (A) + Acyl carrier protein | cytoplasm | - | G_CUI92679__46__1 | -
Lipid (cold) A transport via ABC system (periplasm) | ATP [cytoplasm] + H2O [cytoplasm] + Cold adapted KDO(2)-lipid (A) [cytoplasm] => H+ [cytoplasm] + Cold adapted KDO(2)-lipid (A) [periplasm] + ADP [cytoplasm] + Phosphate [cytoplasm] | several | - | G_CUI57868__46__1 | -
Cold lipid A transport via ABC system (periplasm to extracellular) | Cold adapted KDO(2)-lipid (A) [periplasm] + ATP [cytoplasm] + H2O [cytoplasm] => H+ [cytoplasm] + ADP [cytoplasm] + Cold adapted KDO(2)-lipid (A) [extracellular] + Phosphate [cytoplasm] | several | - | G_CUJ22175__46__1 | -
Glucosyltransferase I (LPS core synthesis) | Inner core oligosaccharide lipid A (E coli) + UDPglucose => H+ + Glucosyl-inner core oligosaccharide lipid A + UDP | cytoplasm | - | G_CUI57712__46__1 | -
Glucosyltransferase III (LPS core synthesis) | Glucosyl-galactosyl-glucosyl-inner core oligosaccharide lipid A + UDPglucose => H+ + Glucosyl-glucosyl-galactosyl-glucosyl-inner core oligosaccharide lipid A + UDP | cytoplasm | - | G_CUI57746__46__1 | -
Heptosyltransferase IV (LPS core synthesis) | ADP-L-glycero-D-manno-heptose + Glucosyl-glucosyl-galactosyl-glucosyl-inner core oligosaccharide lipid A => H+ + ADP + Core oligosaccharide lipid A | cytoplasm | 2.4.1.56 | G_CUI77901__46__1 | -
Core oligosaccharide lipid A transport via ABC system (periplasm) | ATP [cytoplasm] + H2O [cytoplasm] + Core oligosaccharide lipid A [cytoplasm] => H+ [cytoplasm] + ADP [cytoplasm] + Phosphate [cytoplasm] + Core oligosaccharide lipid A [periplasm] | several | - | G_CUI57868__46__1 | -
Core oligosaccharide lipid A transport via ABC system (periplasm to extracellular) | ATP [cytoplasm] + Core oligosaccharide lipid A [periplasm] + H2O [cytoplasm] => H+ [cytoplasm] + ADP [cytoplasm] + Phosphate [cytoplasm] + Core oligosaccharide lipid A [extracellular] | several | - | (G_CUJ30611__46__1 or G_CUJ30611__46__1) and G_CUJ22175__46__1 and G_CUJ22187__46__1 and G_CUI50407__46__1 and G_CUJ46457__46__1 and G_CUJ22201__46__1 and G_CUJ21531__46__1 | -
Core oligosaccharide lipid A:hexadecanoate transferase (n-C16:0) (extracellular membrane) | H+ + Core oligosaccharide lipid A + Hexadecanoate (n-C16:0) => Hepta-acylated core oligosaccharide lipid A (E. coli) + H2O | extracellular | - | G_CUJ20608__46__1 | -
Enterobacterial common antigen transferase (flippase, cytoplasm to periplasm) | Undecaprenyl-diphospho N-acetylglucosamine-N-acetylmannosaminuronate-N-acetamido-4,6-dideoxy-D-galactose [cytoplasm] => Undecaprenyl-diphospho N-acetylglucosamine-N-acetylmannosaminuronate-N-acetamido-4,6-dideoxy-D-galactose [periplasm] | several | - | G_CUI92360__46__1 | -
KDO(2)-lipid IV A transport via ABC system (periplasm to extracellular) | ATP [cytoplasm] + KDO(2)-lipid IV(A) [periplasm] + H2O [cytoplasm] => H+ [cytoplasm] + ADP [cytoplasm] + Phosphate [cytoplasm] + KDO(2)-lipid IV(A) [extracellular] | several | - | G_CUJ22175__46__1 | -
Arabinose modified core oligosaccharide lipid A transport via ABC system (periplasm to extracellular) | ATP [cytoplasm] + 4-Amino-4-deoxy-L-arabinose modified core oligosaccharide lipid A [periplasm] + H2O [cytoplasm] => H+ [cytoplasm] + ADP [cytoplasm] + Phosphate [cytoplasm] + 4-Amino-4-deoxy-L-arabinose modified core oligosaccharide lipid A [extracellular] | several | - | G_CUJ22175__46__1 | -
Enterobacterial common antigen (x4) core oligosaccharide lipid A transport via ABC system (periplasm to extracellular) | ATP [cytoplasm] + (enterobacterial common antigen)x4 core oligosaccharide lipid A [periplasm] + H2O [cytoplasm] => H+ [cytoplasm] + ADP [cytoplasm] + Phosphate [cytoplasm] + (enterobacterial common antigen)x4 core oligosaccharide lipid A [extracellular] | several | - | G_CUI54421__46__1 | -
Core oligosaccharide lipid A diphosphate transport via ABC system (periplasm to extracellular) | Core oligosaccharide lipid A diphosphate [periplasm] + ATP [cytoplasm] + H2O [cytoplasm] => H+ [cytoplasm] + ADP [cytoplasm] + Phosphate [cytoplasm] + Core oligosaccharide lipid A diphosphate [extracellular] | several | - | G_CUJ22175__46__1 | -
Sedoheptulose 7-phosphate isomerase | Sedoheptulose 7-phosphate => D-Glycero-D-manno-heptose 7-phosphate | cytoplasm | 5.3.1.28 | G_CUJ22031__46__1 | -
D-glycero-D-manno-heptose 7-phosphate kinase | ATP + D-Glycero-D-manno-heptose 7-phosphate => H+ + ADP + D-Glycero-D-manno-heptose 1,7-bisphosphate | cytoplasm | - | G_CUI52896__46__1 | -
D-glycero-D-manno-heptose 1,7-bisphosphate phosphatase | H2O + D-Glycero-D-manno-heptose 1,7-bisphosphate => Phosphate + D-Glycero-D-manno-heptose 1-phosphate | cytoplasm | - | G_CUJ46050__46__1 | -
D-glycero-D-manno-hepose 1-phosphate adenyltransferase | H+ + ATP + D-Glycero-D-manno-heptose 1-phosphate => Diphosphate + ADP-D-glycero-D-manno-heptose | cytoplasm | 2.7.7.70 | G_CUI96373__46__1 or G_CUI52896__46__1 | -
ADP-D-glycero-D-manno-heptose epimerase | ADP-D-glycero-D-manno-heptose => ADP-L-glycero-D-manno-heptose | cytoplasm | 5.1.3.20 | G_CUI52914__46__1 | -
Phosphoethanolamine lipid A transport via ABC system (periplasm to extracellular) | ATP [cytoplasm] + Phosphoethanolamine KDO(2)-lipid (A) [periplasm] + H2O [cytoplasm] => H+ [cytoplasm] + ADP [cytoplasm] + Phosphate [cytoplasm] + Phosphoethanolamine KDO(2)-lipid (A) [extracellular] | several | - | G_CUJ24725__46__1 | -
O16 antigen (x4) core oligosaccharide lipid A transport via ABC system (periplasm to extracellular) | ATP [cytoplasm] + H2O [cytoplasm] + (O16 antigen)x4 core oligosaccharide lipid A [periplasm] => H+ [cytoplasm] + (O16 antigen)x4 core oligosaccharide lipid A [extracellular] + ADP [cytoplasm] + Phosphate [cytoplasm] | several | - | (G_CUJ30611__46__1 or G_CUJ30611__46__1) and G_CUJ22175__46__1 and G_CUJ22187__46__1 and G_CUI50407__46__1 and G_CUJ46457__46__1 and G_CUJ22201__46__1 and G_CUJ21531__46__1 | -
Undecaprenyl phosphate-L-Ara4FN transferase | Uridine 5''-diphospho-{beta}-4-deoxy-4-formamido-L-arabinose + Undecaprenyl phosphate => Undecaprenyl phosphate-4-amino-4-formyl-L-arabinose + UDP | cytoplasm | - | G_CUI80313__46__1 | -

Subsystem: Lipopolysaccharide Biosynthesis / Recycling